Fatty acid biosynthesis in Cellulomonas gilvus ATCC 13127
Subsystem of KBase model GCF_000218545.1, a genome-scale metabolic model of Cellulomonas gilvus ATCC 13127. It holds 29 reactions and 12 genes.
The model file names no subsystems; reactions are grouped by the subsystem or pathway that their identifiers have in BiGG, VMH, KEGG or MetaCyc, so a group may be only a fragment of its pathway.

- ATP + H2CO3 + Holo-[carboxylase] ⇌ ADP + Phosphate + H+ + Carboxybiotin-carboxyl-carrier protein in the cytosol. biotin-carboxyl-carrier-protein:carbon-dioxide ligase (ADP-forming) (EC 6.3.4.14), encoded by CELGI_RS12625.
- NADH + 2 H+ + (2E)-Dodecenoyl-[acp] → NAD + Dodecanoyl-ACP in the cytosol. Dodecanoyl-[acyl-carrier protein]:malonyl-CoA C-acyltransferase(decarboxylating, oxoacyl- and enoyl-reducing) (EC 1.3.1.9, 2.3.1.86), encoded by CELGI_RS09595.
- Dodecanoyl-ACP + Malonyl-acyl-carrierprotein- → CO2 + 3-oxotetradecanoyl-acp + ACP in the cytosol. dodecanoyl-[acyl-carrier-protein]:malonyl-[acyl-carrier-protein] C-acyltransferase (decarboxylating) (EC 2.3.1.179, 2.3.1.180, 2.3.1.41), encoded by CELGI_RS06865 and CELGI_RS06875.
- NADP + HMA ⇌ NADPH + 3-oxotetradecanoyl-acp in the cytosol. (3R)-3-Hydroxytetradecanoyl-[acyl-carrier-protein]:NADP+ oxidoreductase (EC 1.1.1.100, 2.3.1.85, 2.3.1.86), encoded by CELGI_RS13785 and CELGI_RS13550 and CELGI_RS08745 and CELGI_RS09600.
- CoA + H+ + hexadecanoyl-acp ⇌ Palmitoyl-CoA + ACP in the cytosol. [Acyl-carrier-protein] acetyltransferase, encoded by CELGI_RS06880.
- H+ + Malonyl-CoA + ACP ⇌ CoA + Malonyl-acyl-carrierprotein- in the cytosol. Malonyl-CoA:[acyl-carrier-protein] S-malonyltransferase (EC 2.3.1.39, 2.3.1.85, 2.3.1.86), encoded by CELGI_RS06880.
- Butyryl-ACP + Malonyl-acyl-carrierprotein- → CO2 + 3-Oxohexanoyl-[acp] + ACP in the cytosol. butyryl-[acyl-carrier protein]:malonyl-[acyl-carrier-protein] C-acyltransferase (decarboxylating) (EC 2.3.1.179, 2.3.1.180, 2.3.1.41), encoded by CELGI_RS06865 and CELGI_RS06875.
- NADP + D-3-Hydroxyhexanoyl-[acp] ⇌ NADPH + 3-Oxohexanoyl-[acp] in the cytosol. (3R)-3-Hydroxyhexanoyl-[acyl-carrier-protein]:NADP+ oxidoreductase (EC 1.1.1.100, 2.3.1.85, 2.3.1.86), encoded by CELGI_RS13785 and CELGI_RS13550 and CELGI_RS08745 and CELGI_RS09600.
- Acetyl-CoA + ACP ⇌ CoA + Acetyl-ACP in the cytosol. acetyl-CoA:[acyl-carrier-protein] S-acetyltransferase (EC 2.3.1.179, 2.3.1.180, 2.3.1.38), encoded by CELGI_RS06865 and CELGI_RS06875.
- Malonyl-acyl-carrierprotein- + Acetyl-ACP → CO2 + Acetoacetyl-ACP + ACP in the cytosol. Acyl-[acyl-carrier-protein]:malonyl-[acyl-carrier-protein] C-acyltransferase (decarboxylating) (EC 2.3.1.179, 2.3.1.180, 2.3.1.41), encoded by CELGI_RS06865 and CELGI_RS06875.
- NADP + (R)-3-Hydroxybutanoyl-[acyl-carrier protein] ⇌ NADPH + Acetoacetyl-ACP in the cytosol. (3R)-3-Hydroxybutanoyl-[acyl-carrier protein]:NADP+ oxidoreductase (EC 1.1.1.100, 2.3.1.85, 2.3.1.86), encoded by CELGI_RS13785 and CELGI_RS13550 and CELGI_RS08745 and CELGI_RS09600.
- H2O + 2 NADP + CO2 + Myristoyl-ACP + ACP → 2 NADPH + 2 H+ + Dodecanoyl-ACP + Malonyl-acyl-carrierprotein- in the cytosol. fatty-acyl-ACP synthase (n-C14:0ACP), mitochondrial, no gene assigned.
- H+ + Hexanoyl-ACP + Malonyl-acyl-carrierprotein- → CO2 + 3-oxooctanoyl-acp + ACP in the cytosol. hexanoyl-[acyl-carrier protein]:malonyl-[acyl-carrier-protein] C-acyltransferase (decarboxylating) (EC 2.3.1.179, 2.3.1.180, 2.3.1.41), encoded by CELGI_RS06865 and CELGI_RS06875.
- NADP + (R)-3-Hydroxyoctanoyl-[acyl-carrier protein] ⇌ NADPH + H+ + 3-oxooctanoyl-acp in the cytosol. (3R)-3-Hydroxyoctanoyl-[acyl-carrier-protein]:NADP+ oxidoreductase (EC 1.1.1.100, 2.3.1.85, 2.3.1.86), encoded by CELGI_RS13785 and CELGI_RS13550 and CELGI_RS08745 and CELGI_RS09600.
- Decanoyl-ACP + Malonyl-acyl-carrierprotein- → CO2 + 3-oxododecanoyl-acp + ACP in the cytosol. Decanoyl-[acyl-carrier protein]:malonyl-[acyl-carrier-protein] C-acyltransferase (decarboxylating) (EC 2.3.1.179, 2.3.1.180, 2.3.1.41), encoded by CELGI_RS06865 and CELGI_RS06875.
- NADP + D-3-Hydroxydodecanoyl-[acp] ⇌ NADPH + 3-oxododecanoyl-acp in the cytosol. (3R)-3-Hydroxydodecanoyl-[acyl-carrier-protein]:NADP+ oxidoreductase (EC 1.1.1.100, 2.3.1.85, 2.3.1.86), encoded by CELGI_RS13785 and CELGI_RS13550 and CELGI_RS08745 and CELGI_RS09600.
- Myristoyl-ACP + Malonyl-acyl-carrierprotein- → CO2 + 3-oxohexadecanoyl-acp + ACP in the cytosol. Tetradecanoyl-[acyl-carrier protein]:malonyl-[acyl-carrier-protein] C-acyltransferase (decarboxylating) (EC 2.3.1.179, 2.3.1.180, 2.3.1.41), encoded by CELGI_RS06865 and CELGI_RS06875.
- NADP + R-3-hydroxypalmitoyl-acyl-carrierprotein- ⇌ NADPH + 3-oxohexadecanoyl-acp in the cytosol. (3R)-3-Hydroxypalmitoyl-[acyl-carrier-protein]:NADP+ oxidoreductase (EC 1.1.1.100, 2.3.1.85, 2.3.1.86), encoded by CELGI_RS13785 and CELGI_RS13550 and CELGI_RS08745 and CELGI_RS09600.
- Octanoyl-ACP + Malonyl-acyl-carrierprotein- → CO2 + 3-oxodecanoyl-acp + ACP in the cytosol. Octanoyl-[acyl-carrier protein]:malonyl-[acyl-carrier-protein] C-acyltransferase (decarboxylating) (EC 2.3.1.179, 2.3.1.180, 2.3.1.41), encoded by CELGI_RS06865 and CELGI_RS06875.
- NADP + (R)-3-Hydroxydecanoyl-[acyl-carrier protein] ⇌ NADPH + H+ + 3-oxodecanoyl-acp in the cytosol. (3R)-3-Hydroxydecanoyl-[acyl-carrier-protein]:NADP+ oxidoreductase (EC 1.1.1.100, 2.3.1.85, 2.3.1.86), encoded by CELGI_RS13785 and CELGI_RS13550 and CELGI_RS08745 and CELGI_RS09600.
- NADH + 2 H+ + (2E)-Decenoyl-[acp] → NAD + Decanoyl-ACP in the cytosol. Decanoyl-[acyl-carrier protein]:malonyl-CoA C-acyltransferase(decarboxylating, oxoacyl- and enoyl-reducing) (EC 1.3.1.9, 2.3.1.86), encoded by CELGI_RS09595.
- NADH + 2 H+ + But-2-enoyl-[acyl-carrier protein] → NAD + Butyryl-ACP in the cytosol. Butyryl-[acyl-carrier protein]:malonyl-CoA C-acyltransferase(decarboxylating, oxoacyl- and enoyl-reducing) (EC 1.3.1.9, 2.3.1.86), encoded by CELGI_RS09595.
- NADH + H+ + (2E)-Octadecenoyl-[acp] ⇌ NAD + Stearoyl-[acyl-carrier protein] in the cytosol. rxn07579 (EC 1.3.1.-, 1.3.1.9), encoded by CELGI_RS09595.
- ATP + CoA + hexadecenoate → PPi + AMP + Hexadecenoyl-CoA in the cytosol. fatty-acid--CoA ligase (hexadecenoate), peroxisomal, encoded by CELGI_RS10910 and CELGI_RS15415 and CELGI_RS07245.
- NADH + H+ + (2E)-Octenoyl-[acp] → NAD + Octanoyl-ACP in the cytosol. Octanoyl-[acyl-carrier protein]:malonyl-CoA C-acyltransferase(decarboxylating, oxoacyl- and enoyl-reducing) (EC 1.3.1.9, 2.3.1.86), encoded by CELGI_RS09595.
- ATP + CoA + Palmitate → PPi + AMP + H+ + Palmitoyl-CoA in the cytosol. Palmitate:CoA ligase (AMP-forming) (EC 6.2.1.3), encoded by CELGI_RS10910 and CELGI_RS15415 and CELGI_RS07245.
- NADH + H+ + (2E)-Hexadecenoyl-[acp] → NAD + hexadecanoyl-acp in the cytosol. Hexadecanoyl-[acyl-carrier protein]:malonyl-CoA C-acyltransferase(decarboxylating, oxoacyl- and enoyl-reducing) (EC 1.3.1.9, 2.3.1.86), encoded by CELGI_RS09595.
- NADH + 2 H+ + (2E)-Tetradecenoyl-[acp] → NAD + Myristoyl-ACP in the cytosol. Tetradecanoyl-[acyl-carrier protein]:malonyl-CoA C-acyltransferase(decarboxylating, oxoacyl- and enoyl-reducing) (EC 1.3.1.9, 2.3.1.86), encoded by CELGI_RS09595.
- NADH + H+ + (2E)-Hexenoyl-[acp] → NAD + Hexanoyl-ACP in the cytosol. Hexanoyl-[acyl-carrier protein]:malonyl-CoA C-acyltransferase(decarboxylating, oxoacyl- and enoyl-reducing) (EC 1.3.1.9, 2.3.1.86), encoded by CELGI_RS09595.